One subsystem of BiGGr 562_13780, a genome-scale metabolic model of Escherichia coli (genome 562.13780): 132 reactions and 101 genes (part 2 of 2).
The model file names no subsystems; reactions are grouped by the subsystem or pathway that their identifiers have in BiGG, VMH, KEGG or MetaCyc, so a group may be only a fragment of its pathway.

reaction | equation | compartment | EC | gene rule | PMID
Phosphatidylglycerophosphate transport via ABC system (n-C16:1, periplasm) | ATP(4-) [cytosol] + water [cytosol] + Phosphatidylglycerophosphate (dihexadec-9-enoyl, n-C16:1) [cytosol] → ADP(3-) [cytosol] + hydron [cytosol] + Phosphatidylglycerophosphate (dihexadec-9-enoyl, n-C16:1) [periplasm] + hydrogenphosphate [cytosol] | several | - | COJAGOOJ_02439 | -
Phosphatidylglycerophosphate transport via ABC system (n-C18:1, periplasm) | ATP(4-) [cytosol] + water [cytosol] + Phosphatidylglycerophosphate (dioctadec-11-enoyl, n-C18:1) [cytosol] → ADP(3-) [cytosol] + hydron [cytosol] + Phosphatidylglycerophosphate (dioctadec-11-enoyl, n-C18:1) [periplasm] + hydrogenphosphate [cytosol] | several | - | COJAGOOJ_02439 | -
Phosphatidate transport via ABC system (n-C12:0, periplasm) | ATP(4-) [cytosol] + water [cytosol] + 1,2-didodecanoyl-sn-glycerol 3-phosphate [cytosol] → ADP(3-) [cytosol] + hydron [cytosol] + 1,2-didodecanoyl-sn-glycerol 3-phosphate [periplasm] + hydrogenphosphate [cytosol] | several | - | COJAGOOJ_02439 | -
Phosphatidate transport via ABC system (n-C18:1, periplasm) | ATP(4-) [cytosol] + water [cytosol] + 1,2-dioctadec-11-enoyl-sn-glycerol 3-phosphate [cytosol] → ADP(3-) [cytosol] + hydron [cytosol] + 1,2-dioctadec-11-enoyl-sn-glycerol 3-phosphate [periplasm] + hydrogenphosphate [cytosol] | several | - | COJAGOOJ_02439 | -
2-Acyl-sn-glycero-3-phosphoglycerol (n-C14:0) transporter via facilitated diffusion (periplasm) | 2-Acyl-sn-glycero-3-phosphoglycerol (n-C14:0) [periplasm] → 2-Acyl-sn-glycero-3-phosphoglycerol (n-C14:0) [cytosol] | several | - | COJAGOOJ_00438 | -
2-Acyl-sn-glycero-3-phosphoglycerol (n-C16:0) transporter via facilitated diffusion (periplasm) | 2-Acyl-sn-glycero-3-phosphoglycerol (n-C16:0) [periplasm] → 2-Acyl-sn-glycero-3-phosphoglycerol (n-C16:0) [cytosol] | several | - | COJAGOOJ_00438 | -
Phosphatidylglycerol transport via ABC system (n-C16:0, periplasm) | ATP(4-) [cytosol] + water [cytosol] + Phosphatidylglycerol (dihexadecanoyl, n-C16:0) [cytosol] → ADP(3-) [cytosol] + hydron [cytosol] + Phosphatidylglycerol (dihexadecanoyl, n-C16:0) [periplasm] + hydrogenphosphate [cytosol] | several | - | COJAGOOJ_02439 | -
Phosphatidylglycerophosphate transport via ABC system (n-C14:0, periplasm) | ATP(4-) [cytosol] + water [cytosol] + Phosphatidylglycerophosphate (ditetradecanoyl, n-C14:0) [cytosol] → ADP(3-) [cytosol] + hydron [cytosol] + Phosphatidylglycerophosphate (ditetradecanoyl, n-C14:0) [periplasm] + hydrogenphosphate [cytosol] | several | - | COJAGOOJ_02439 | -
Maltohexaose transport via diffusion (extracellular to periplasm) irreversible | Maltohexaose [extracellular space] → Maltohexaose [periplasm] | several | - | COJAGOOJ_03728 | -
Maltohexaose transport via ABC system (periplasm) | ATP(4-) [cytosol] + water [cytosol] + Maltohexaose [periplasm] → ADP(3-) [cytosol] + hydron [cytosol] + Maltohexaose [cytosol] + hydrogenphosphate [cytosol] | several | - | COJAGOOJ_03731 and COJAGOOJ_03733 and COJAGOOJ_03732 and COJAGOOJ_03729 | -
2,3-diaminopropionate transport via diffusion | 2,3-diaminopropionate [extracellular space] ⇌ 2,3-diaminopropionate [periplasm] | several | - | COJAGOOJ_03105 or COJAGOOJ_02424 or COJAGOOJ_02026 or COJAGOOJ_01043 | -
Murein polymerizing transglycosylase | 2 undecaprenyldiphospho-N-acetyl-(N-acetylglucosaminyl)muramoyl-L-alanyl-D-gamma-glutamyl-meso-2,6-diaminopimeloyl-D-alanyl-D-alanine(4-) [cytosol] → 2 hydron [cytosol] + Two linked disacharide pentapeptide murein units (uncrosslinked, middle of chain) [periplasm] + 2 ditrans,polycis-undecaprenyl diphosphate(3-) [cytosol] | several | - | (COJAGOOJ_02289 and COJAGOOJ_03252 and COJAGOOJ_00062) or (COJAGOOJ_04407 and COJAGOOJ_02289 and COJAGOOJ_03252) or (COJAGOOJ_00743 and COJAGOOJ_02289 and COJAGOOJ_03252) or (COJAGOOJ_03198 and COJAGOOJ_02289 and COJAGOOJ_03252) | -
Murein polymerizing transglycosylase 2 (three linked units) | Two linked disacharide pentapeptide murein units (uncrosslinked, middle of chain) [periplasm] + undecaprenyldiphospho-N-acetyl-(N-acetylglucosaminyl)muramoyl-L-alanyl-D-gamma-glutamyl-meso-2,6-diaminopimeloyl-D-alanyl-D-alanine(4-) [cytosol] → hydron [cytosol] + Three linked disacharide pentapeptide murein units (uncrosslinked, middle of chain) [periplasm] + ditrans,polycis-undecaprenyl diphosphate(3-) [cytosol] | several | - | (COJAGOOJ_03198 and COJAGOOJ_02289 and COJAGOOJ_03252) or (COJAGOOJ_02289 and COJAGOOJ_03252 and COJAGOOJ_00062) or (COJAGOOJ_04407 and COJAGOOJ_02289 and COJAGOOJ_03252) or (COJAGOOJ_00743 and COJAGOOJ_02289 and COJAGOOJ_03252) | -
glucose transport via diffusion (extracellular to periplasm) | D-glucopyranose [extracellular space] ⇌ D-glucopyranose [periplasm] | several | - | COJAGOOJ_03105 or COJAGOOJ_02424 or COJAGOOJ_02026 or COJAGOOJ_01043 | -
Core oligosaccharide lipid A transport via ABC system (periplasm) | ATP(4-) [cytosol] + Core oligosaccharide lipid A [cytosol] + water [cytosol] → ADP(3-) [cytosol] + Core oligosaccharide lipid A [periplasm] + hydron [cytosol] + hydrogenphosphate [cytosol] | several | - | COJAGOOJ_02439 | -
Core oligosaccharide lipid A transport via ABC system (periplasm to extracellular) | ATP(4-) [cytosol] + Core oligosaccharide lipid A [periplasm] + water [cytosol] → ADP(3-) [cytosol] + Core oligosaccharide lipid A [extracellular space] + hydron [cytosol] + hydrogenphosphate [cytosol] | several | - | COJAGOOJ_02715 and COJAGOOJ_00070 and COJAGOOJ_03464 and COJAGOOJ_00069 and COJAGOOJ_00071 and COJAGOOJ_03284 and COJAGOOJ_03465 | -
Phosphatidylethanolamine transport via ABC system (n-C14:1, periplasm) | ATP(4-) [cytosol] + water [cytosol] + Phosphatidylethanolamine (ditetradec-7-enoyl, n-C14:1) [cytosol] → ADP(3-) [cytosol] + hydron [cytosol] + Phosphatidylethanolamine (ditetradec-7-enoyl, n-C14:1) [periplasm] + hydrogenphosphate [cytosol] | several | - | COJAGOOJ_02439 | -
Phosphatidylethanolamine transport via ABC system (n-C16:1, periplasm) | ATP(4-) [cytosol] + water [cytosol] + Phosphatidylethanolamine (dihexadec-9enoyl, n-C16:1) [cytosol] → ADP(3-) [cytosol] + hydron [cytosol] + Phosphatidylethanolamine (dihexadec-9enoyl, n-C16:1) [periplasm] + hydrogenphosphate [cytosol] | several | - | COJAGOOJ_02439 | -
Phosphatidylglycerol transport via ABC system (n-C14:0, periplasm) | ATP(4-) [cytosol] + water [cytosol] + Phosphatidylglycerol (ditetradecanoyl, n-C14:0) [cytosol] → ADP(3-) [cytosol] + hydron [cytosol] + Phosphatidylglycerol (ditetradecanoyl, n-C14:0) [periplasm] + hydrogenphosphate [cytosol] | several | - | COJAGOOJ_02439 | -
Phosphatidylglycerol transport via ABC system (n-C14:1, periplasm) | ATP(4-) [cytosol] + water [cytosol] + Phosphatidylglycerol (ditetradec-7-enoyl, n-C14:1) [cytosol] → ADP(3-) [cytosol] + hydron [cytosol] + Phosphatidylglycerol (ditetradec-7-enoyl, n-C14:1) [periplasm] + hydrogenphosphate [cytosol] | several | - | COJAGOOJ_02439 | -
Phosphatidylglycerol transport via ABC system (n-C18:0, periplasm) | ATP(4-) [cytosol] + water [cytosol] + Phosphatidylglycerol (dioctadecanoyl, n-C18:0) [cytosol] → ADP(3-) [cytosol] + hydron [cytosol] + Phosphatidylglycerol (dioctadecanoyl, n-C18:0) [periplasm] + hydrogenphosphate [cytosol] | several | - | COJAGOOJ_02439 | -
Phosphatidylglycerol transport via ABC system (n-C18:1, periplasm) | ATP(4-) [cytosol] + water [cytosol] + Phosphatidylglycerol (dioctadec-11-enoyl, n-C18:1) [cytosol] → ADP(3-) [cytosol] + hydron [cytosol] + Phosphatidylglycerol (dioctadec-11-enoyl, n-C18:1) [periplasm] + hydrogenphosphate [cytosol] | several | - | COJAGOOJ_02439 | -
Phosphatidylglycerophosphate transport via ABC system (n-C14:1, periplasm) | ATP(4-) [cytosol] + water [cytosol] + Phosphatidylglycerophosphate (ditetradec-7-enoyl, n-C14:1) [cytosol] → ADP(3-) [cytosol] + hydron [cytosol] + Phosphatidylglycerophosphate (ditetradec-7-enoyl, n-C14:1) [periplasm] + hydrogenphosphate [cytosol] | several | - | COJAGOOJ_02439 | -
Phosphatidylglycerophosphate transport via ABC system (n-C16:0, periplasm) | ATP(4-) [cytosol] + water [cytosol] + Phosphatidylglycerophosphate (dihexadecanoyl, n-C16:0) [cytosol] → ADP(3-) [cytosol] + hydron [cytosol] + Phosphatidylglycerophosphate (dihexadecanoyl, n-C16:0) [periplasm] + hydrogenphosphate [cytosol] | several | - | COJAGOOJ_02439 | -
Phosphatidylglycerophosphate transport via ABC system (n-C18:0, periplasm) | ATP(4-) [cytosol] + water [cytosol] + Phosphatidylglycerophosphate (dioctadecanoyl, n-C18:0) [cytosol] → ADP(3-) [cytosol] + hydron [cytosol] + Phosphatidylglycerophosphate (dioctadecanoyl, n-C18:0) [periplasm] + hydrogenphosphate [cytosol] | several | - | COJAGOOJ_02439 | -
Phosphatidylglycerol transport via ABC system (n-C12:0, periplasm) | ATP(4-) [cytosol] + water [cytosol] + Phosphatidylglycerol (didodecanoyl, n-C12:0) [cytosol] → ADP(3-) [cytosol] + hydron [cytosol] + Phosphatidylglycerol (didodecanoyl, n-C12:0) [periplasm] + hydrogenphosphate [cytosol] | several | - | COJAGOOJ_02439 | -
Phosphatidylethanolamine transport via ABC system (n-C14:0, periplasm) | ATP(4-) [cytosol] + water [cytosol] + Phosphatidylethanolamine (ditetradecanoyl, n-C14:0) [cytosol] → ADP(3-) [cytosol] + hydron [cytosol] + Phosphatidylethanolamine (ditetradecanoyl, n-C14:0) [periplasm] + hydrogenphosphate [cytosol] | several | - | COJAGOOJ_02439 | -
2-Acyl-sn-glycero-3-phosphoethanolamine (n-C14:1) transporter via facilitated diffusion (periplasm) | 2-Acyl-sn-glycero-3-phosphoethanolamine (n-C14:1) [periplasm] → 2-Acyl-sn-glycero-3-phosphoethanolamine (n-C14:1) [cytosol] | several | - | COJAGOOJ_00438 | -
2-Acyl-sn-glycero-3-phosphoethanolamine (n-C16:1) transporter via facilitated diffusion (periplasm) | 2-Acyl-sn-glycero-3-phosphoethanolamine (n-C16:1) [periplasm] → 2-Acyl-sn-glycero-3-phosphoethanolamine (n-C16:1) [cytosol] | several | - | COJAGOOJ_00438 | -
2-Acyl-sn-glycero-3-phosphatidate (n-C16:1) transporter via facilitated diffusion (periplasm) | 2-hexadec-9-enoyl-sn-glycerol 3-phosphate [periplasm] → 2-hexadec-9-enoyl-sn-glycerol 3-phosphate [cytosol] | several | - | COJAGOOJ_00438 | -
2-Acyl-sn-glycero-3-phosphatidate (n-C18:1) transporter via facilitated diffusion (periplasm) | 2-octadec-11-enoyl-sn-glycerol 3-phosphate [periplasm] → 2-octadec-11-enoyl-sn-glycerol 3-phosphate [cytosol] | several | - | COJAGOOJ_00438 | -
2-Acyl-sn-glycero-3-phosphoglycerol (n-C12:0) transporter via facilitated diffusion (periplasm) | 2-Acyl-sn-glycero-3-phosphoglycerol (n-C12:0) [periplasm] → 2-Acyl-sn-glycero-3-phosphoglycerol (n-C12:0) [cytosol] | several | - | COJAGOOJ_00438 | -
Phosphatidate transport via ABC system (n-C14:1, periplasm) | ATP(4-) [cytosol] + water [cytosol] + 1,2-ditetradec-7-enoyl-sn-glycerol 3-phosphate [cytosol] → ADP(3-) [cytosol] + hydron [cytosol] + 1,2-ditetradec-7-enoyl-sn-glycerol 3-phosphate [periplasm] + hydrogenphosphate [cytosol] | several | - | COJAGOOJ_02439 | -
Phosphatidate transport via ABC system (n-C16:1, periplasm) | ATP(4-) [cytosol] + water [cytosol] + 1,2-dihexadec-9-enoyl-sn-glycerol 3-phosphate [cytosol] → ADP(3-) [cytosol] + hydron [cytosol] + 1,2-dihexadec-9-enoyl-sn-glycerol 3-phosphate [periplasm] + hydrogenphosphate [cytosol] | several | - | COJAGOOJ_02439 | -
Phosphatidate transport via ABC system (n-C18:0, periplasm) | ATP(4-) [cytosol] + water [cytosol] + 1,2-dioctadecanoyl-sn-glycerol 3-phosphate [cytosol] → ADP(3-) [cytosol] + hydron [cytosol] + 1,2-dioctadecanoyl-sn-glycerol 3-phosphate [periplasm] + hydrogenphosphate [cytosol] | several | - | COJAGOOJ_02439 | -
Phosphatidylethanolamine transport via ABC system (n-C12:0, periplasm) | ATP(4-) [cytosol] + water [cytosol] + Phosphatidylethanolamine (didodecanoyl, n-C12:0) [cytosol] → ADP(3-) [cytosol] + hydron [cytosol] + Phosphatidylethanolamine (didodecanoyl, n-C12:0) [periplasm] + hydrogenphosphate [cytosol] | several | - | COJAGOOJ_02439 | -
DsbA protein reoxidation reaction (aerobic) | Periplasmic protein disulfide isomerase I (reduced) [periplasm] + ubiquinone-8 [cytosol] → Periplasmic protein disulfide isomerase I (oxidized) [periplasm] + ubiquinol-8 [cytosol] | several | - | COJAGOOJ_02197 and COJAGOOJ_03908 | -
Thiol:disulfide reductase (DsbC) | Protein disulfide isomerase II (oxidized) [periplasm] + Fused thiol:disulfide interchange protein (reduced) [cytosol] → Protein disulfide isomerase II (reduced) [periplasm] + Fused thiol:disulfide interchange protein (oxidized) [cytosol] | several | - | COJAGOOJ_00370 and COJAGOOJ_03594 | -
2-Acyl-sn-glycero-3-phosphoethanolamine (n-C18:1) transporter via facilitated diffusion (periplasm) | 2-Acyl-sn-glycero-3-phosphoethanolamine (n-C18:1) [periplasm] → 2-Acyl-sn-glycero-3-phosphoethanolamine (n-C18:1) [cytosol] | several | - | COJAGOOJ_00438 | -
2-Acyl-sn-glycero-3-phosphatidate (n-C14:0) transporter via facilitated diffusion (periplasm) | 2-tetradecanoyl-sn-glycerol 3-phosphate [periplasm] → 2-tetradecanoyl-sn-glycerol 3-phosphate [cytosol] | several | - | COJAGOOJ_00438 | -
2-Acyl-sn-glycero-3-phosphatidate (n-C16:0) transporter via facilitated diffusion (periplasm) | 2-hexadecanoyl-sn-glycerol 3-phosphate [periplasm] → 2-hexadecanoyl-sn-glycerol 3-phosphate [cytosol] | several | - | COJAGOOJ_00438 | -
2-Acyl-sn-glycero-3-phosphatidate (n-C18:0) transporter via facilitated diffusion (periplasm) | 2-octadecanoyl-sn-glycerol 3-phosphate [periplasm] → 2-octadecanoyl-sn-glycerol 3-phosphate [cytosol] | several | - | COJAGOOJ_00438 | -
2-Acyl-sn-glycero-3-phosphatidate (n-C14:1) transporter via facilitated diffusion (periplasm) | 2-tetradec-7-enoyl-sn-glycerol 3-phosphate [periplasm] → 2-tetradec-7-enoyl-sn-glycerol 3-phosphate [cytosol] | several | - | COJAGOOJ_00438 | -
Phosphatidylethanolamine transport via ABC system (n-C18:1, periplasm) | ATP(4-) [cytosol] + water [cytosol] + Phosphatidylethanolamine (dioctadec-11-enoyl, n-C18:1) [cytosol] → ADP(3-) [cytosol] + hydron [cytosol] + Phosphatidylethanolamine (dioctadec-11-enoyl, n-C18:1) [periplasm] + hydrogenphosphate [cytosol] | several | - | COJAGOOJ_02439 | -
Thiol:disulfide reductase (DsbG) | Fused thiol:disulfide interchange protein (reduced) [cytosol] + Periplasmic disulfide isomerase/thiol-disulphide oxidase (oxidized) [periplasm] → Fused thiol:disulfide interchange protein (oxidized) [cytosol] + Periplasmic disulfide isomerase/thiol-disulphide oxidase (reduced) [periplasm] | several | - | COJAGOOJ_02751 and COJAGOOJ_03594 | -
Arabinose modified core oligosaccharide lipid A transport via ABC system (periplasm to extracellular) | 4-Amino-4-deoxy-L-arabinose modified core oligosaccharide lipid A [periplasm] + ATP(4-) [cytosol] + water [cytosol] → 4-Amino-4-deoxy-L-arabinose modified core oligosaccharide lipid A [extracellular space] + ADP(3-) [cytosol] + hydron [cytosol] + hydrogenphosphate [cytosol] | several | - | COJAGOOJ_03464 and COJAGOOJ_03465 and COJAGOOJ_00071 and COJAGOOJ_00069 and COJAGOOJ_00070 and COJAGOOJ_03284 and COJAGOOJ_02715 | -
Enterobacterial common antigen (x4) core oligosaccharide lipid A transport via ABC system (periplasm to extracellular) | ATP(4-) [cytosol] + (enterobacterial common antigen)x4 core oligosaccharide lipid A [periplasm] + water [cytosol] → ADP(3-) [cytosol] + (enterobacterial common antigen)x4 core oligosaccharide lipid A [extracellular space] + hydron [cytosol] + hydrogenphosphate [cytosol] | several | - | COJAGOOJ_03464 and COJAGOOJ_03465 and COJAGOOJ_00071 and COJAGOOJ_00069 and COJAGOOJ_00070 and COJAGOOJ_03284 and COJAGOOJ_02715 | -
Core oligosaccharide lipid A diphosphate transport via ABC system (periplasm to extracellular) | ATP(4-) [cytosol] + Core oligosaccharide lipid A diphosphate [periplasm] + water [cytosol] → ADP(3-) [cytosol] + Core oligosaccharide lipid A diphosphate [extracellular space] + hydron [cytosol] + hydrogenphosphate [cytosol] | several | - | COJAGOOJ_03464 and COJAGOOJ_03465 and COJAGOOJ_00071 and COJAGOOJ_00069 and COJAGOOJ_00070 and COJAGOOJ_03284 and COJAGOOJ_02715 | -
23dhbsz3 Fe III transport via ABC system periplasm | ATP(4-) [cytosol] + 2-3-dihydroxybenzoylserine trimer-Fe-III [periplasm] + water [cytosol] → ADP(3-) [cytosol] + 2-3-dihydroxybenzoylserine trimer-Fe-III [cytosol] + hydron [cytosol] + hydrogenphosphate [cytosol] | several | - | COJAGOOJ_02768 and COJAGOOJ_02767 and COJAGOOJ_02766 and COJAGOOJ_02764 | -
FAD transporter, periplasm | Flavin adenine dinucleotide oxidized [cytosol] → Flavin adenine dinucleotide oxidized [periplasm] | several | - | COJAGOOJ_01338 | -
Transport of poly-?-1,6-N-acetyl-D-glucosamine (poly-?-1,6-N-acetyl-D-glucosamine synthase) | Poly-?-1,6-N-acetyl-D-glucosamine [cytosol] → Poly-?-1,6-N-acetyl-D-glucosamine [periplasm] | several | - | COJAGOOJ_02334 and COJAGOOJ_02333 | -
FAD transport, outer membrane | Flavin adenine dinucleotide oxidized [periplasm] ⇌ Flavin adenine dinucleotide oxidized [extracellular space] | several | - | COJAGOOJ_03105 or COJAGOOJ_01043 or COJAGOOJ_02026 or COJAGOOJ_02424 | -
1-O-methyl-Beta-D-glucuronate via diffusion (extracellular) | 1-O-methyl-Beta-D-glucuronate [extracellular space] ⇌ 1-O-methyl-Beta-D-glucuronate [periplasm] | several | - | COJAGOOJ_02026 or COJAGOOJ_03105 or COJAGOOJ_01043 or COJAGOOJ_02424 | -
FMN transporter, periplasm | FMN [cytosol] → FMN [periplasm] | several | - | COJAGOOJ_01338 | -
FMN transport, outer membrane | FMN [periplasm] ⇌ FMN [extracellular space] | several | - | COJAGOOJ_02424 or COJAGOOJ_03105 or COJAGOOJ_01043 or COJAGOOJ_02026 | -
manganese transport in via permease (no H+) | manganese(2+) [cytosol] → manganese(2+) [periplasm] | several | - | COJAGOOJ_01524 | -
O16 antigen (x4) core oligosaccharide lipid A transport via ABC system (periplasm to extracellular) | ATP(4-) [cytosol] + water [cytosol] + (O16 antigen)x4 core oligosaccharide lipid A [periplasm] → ADP(3-) [cytosol] + hydron [cytosol] + (O16 antigen)x4 core oligosaccharide lipid A [extracellular space] + hydrogenphosphate [cytosol] | several | - | COJAGOOJ_03464 and COJAGOOJ_03465 and COJAGOOJ_00071 and COJAGOOJ_00069 and COJAGOOJ_00070 and COJAGOOJ_03284 and COJAGOOJ_02715 | -
Phosphoethanolamine lipid A transport via ABC system (periplasm to extracellular) | ATP(4-) [cytosol] + Phosphoethanolamine KDO(2)-lipid (A) [periplasm] + water [cytosol] → ADP(3-) [cytosol] + Phosphoethanolamine KDO(2)-lipid (A) [extracellular space] + hydron [cytosol] + hydrogenphosphate [cytosol] | several | - | COJAGOOJ_03464 and COJAGOOJ_03465 and COJAGOOJ_00071 and COJAGOOJ_00069 and COJAGOOJ_00070 and COJAGOOJ_03284 and COJAGOOJ_02715 | -
O16 antigen (flippase, cytoplasm to periplasm) | O16 antigen undecaprenyl diphosphate [cytosol] → O16 antigen undecaprenyl diphosphate [periplasm] | several | - | GAP | -
Phosphoethanolamine lipid IVa transport via vector periplasm to extracellular | 1' Phosphoethanolamin lipidIVa [periplasm] → Periplasmic lipid A binding protein [periplasm] + 1' Phosphoethanolamin lipidIVa [extracellular space] | several | - | COJAGOOJ_01992 | -

Subsystem: Transport